A KEGG organism pathway
Organism: Rhodococcus erythropolis BG43 (Prokaryotes > Bacteria > Actinomycetota > Rhodococcus)
Projected from a reference pathway through KEGG orthologs, so not all of it need apply to this organism.

[Genes]
XU06_20305: transcription-repair coupling factor [K03723; EC 5.6.2.4]
XU06_15470: excinuclease ABC subunit A [K03701]
XU06_29790: excinuclease ABC subunit A [K03701]
XU06_15510: excinuclease ABC subunit B [K03702]
XU06_14060: excinuclease ABC subunit C [K03703]
XU06_10840: ATP-dependent DNA helicase [K03657; EC 5.6.2.4]
XU06_10865: ATP-dependent DNA helicase [K03657; EC 5.6.2.4]
XU06_20980: ATP-dependent DNA helicase PcrA [K03657; EC 5.6.2.4]
XU06_18945: hypothetical protein [K03657; EC 5.6.2.4]
XU06_15580: DNA polymerase I [K02335; EC 2.7.7.7]
XU06_11365: NAD-dependent DNA ligase LigA [K01972; EC 6.5.1.2]
XU06_22050: helicase [K10843; EC 5.6.2.4]

This pathway is Nucleotide excision repair - Rhodococcus erythropolis BG43.
KEGG pathway reb03420
Class: Genetic Information Processing > Replication and repair

Nucleotide excision repair (NER) is a mechanism to recognize and repair bulky DNA damage caused by compounds, environmental carcinogens, and exposure to UV-light. In humans hereditary defects in the NER pathway are linked to at least three diseases: xeroderma pigmentosum (XP), Cockayne syndrome (CS), and trichothiodystrophy (TTD). The repair of damaged DNA involves at least 30 polypeptides within two different sub-pathways of NER known as transcription-coupled repair (TCR-NER) and global genome repair (GGR-NER). TCR refers to the expedited repair of lesions located in the actively transcribed strand of genes by RNA polymerase II (RNAP II). In GGR-NER the first step of damage recognition involves XPC-hHR23B complex together with XPE complex (in prokaryotes, uvrAB complex). The following steps of GGR-NER and TCR-NER are similar.

[Related pathways]
RNA polymerase
